One subsystem of Achromobacter xylosoxidans HH1101_G1394 (cristalzucsd/Achromobacter_xylosoxidans), a genome-scale metabolic model of Achromobacter xylosoxidans: 191 reactions and 153 genes.
The model file names no subsystems; reactions are grouped by the subsystem or pathway that their identifiers have in BiGG, VMH, KEGG or MetaCyc, so a group may be only a fragment of its pathway.

1. 3,4-Dihydroxy-2-butanone-4-phosphate synthase, EC 4.1.99.12
   D-Ribulose 5-phosphate -> H+ + 3,4-dihydroxy-2-butanone 4-phosphate + Formate  (cytoplasm)
   Genes: fig|222.470.peg.2852

2. Riboflavin synthase, EC 2.5.1.9, 2.5.1.78
   4-(1-D-Ribitylamino)-5-aminouracil + 3,4-dihydroxy-2-butanone 4-phosphate -> 6,7-Dimethyl-8-(1-D-ribityl)lumazine + Phosphate + 2 H2O  (cytoplasm)
   Genes: fig|222.470.peg.5458 or fig|222.470.peg.2853

3. Riboflavin synthase, EC 2.5.1.9
   2 6,7-Dimethyl-8-(1-D-ribityl)lumazine -> 4-(1-D-Ribitylamino)-5-aminouracil + Riboflavin  (cytoplasm)
   Genes: fig|222.470.peg.5458

4. Riboflavin kinase, EC 2.7.1.26
   ATP + Riboflavin -> H+ + ADP + FMN  (cytoplasm)
   Genes: fig|222.470.peg.4071

5. FMN adenylyltransferase, EC 2.7.7.2
   H+ + ATP + FMN -> Diphosphate + FAD  (cytoplasm)
   Genes: fig|222.470.peg.4071

6. FMN reductase, EC 1.5.1.41, 1.5.1.42, 1.5.1.36, 1.5.1.39, 1.5.1.-
   H+ + FMN + NADH -> NAD+ + Reduced FMN  (cytoplasm)
   Genes: fig|222.470.peg.3927 or fig|222.470.peg.1722

7. FMN reductase, EC 1.5.1.38, 1.5.1.39, 1.5.1.-
   H+ + FMN + NADPH -> NADP+ + Reduced FMN  (cytoplasm)
   Genes: fig|222.470.peg.1722

8. Flavin reductase, EC 1.5.1.41, 1.5.1.30
   H+ + Riboflavin + NADPH -> NADP+ + Reduced riboflavin  (cytoplasm)
   Genes: fig|222.470.peg.3927 or fig|222.470.peg.3000

9. Flavin reductase (NAD), EC 1.5.1.41, 1.5.1.36
   H+ + Riboflavin + NADH -> NAD+ + Reduced riboflavin  (cytoplasm)
   Genes: fig|222.470.peg.3927

10. Glutathione oxidoreductase, EC 1.8.1.7
   H+ + NADPH + Oxidized glutathione <-> 2 Reduced glutathione + NADP+  (cytoplasm)
   Genes: fig|222.470.peg.5298

11. Formaldehyde glutathione ligase (spontaneous), EC 4.4.1.22
   Reduced glutathione + Formaldehyde <-> Hydroxymethylglutathione  (cytoplasm)
   Genes: none (spontaneous)

12. Formaldehyde dehydrogenase, EC 1.1.1.284
   NAD+ + Hydroxymethylglutathione <-> H+ + S-Formylglutathione + NADH  (cytoplasm)
   Genes: fig|222.470.peg.1758

13. S-Formylglutathione hydralase, EC 3.1.2.12
   H2O + S-Formylglutathione -> H+ + Reduced glutathione + Formate  (cytoplasm)
   Genes: fig|222.470.peg.1831 or fig|222.470.peg.1831

14. NAD diphosphatase, EC 3.6.1.22, 3.6.1.9
   NAD+ + H2O -> 2 H+ + NMN + AMP  (cytoplasm)
   Genes: fig|222.470.peg.3365

15. Nicotinamide-nucleotide amidase, EC 3.5.1.42
   H2O + NMN -> Ammonium + Nicotinate D-ribonucleotide  (cytoplasm)
   Genes: fig|222.470.peg.12 or fig|222.470.peg.2857

16. Hydroxymethylpyrimidine kinase (ATP), EC 2.7.1.49
   ATP + 4-Amino-5-hydroxymethyl-2-methylpyrimidine -> H+ + 4-Amino-2-methyl-5-phosphomethylpyrimidine + ADP  (cytoplasm)
   Genes: fig|222.470.peg.1552 or fig|222.470.peg.1450

17. Phosphomethylpyrimidine kinase, EC 2.7.4.7
   4-Amino-2-methyl-5-phosphomethylpyrimidine + ATP -> ADP + 2-Methyl-4-amino-5-hydroxymethylpyrimidine diphosphate  (cytoplasm)
   Genes: fig|222.470.peg.1552 or fig|222.470.peg.1450

18. Thiamine-phosphate diphosphorylase, EC 2.5.1.3
   H+ + 2-Methyl-4-amino-5-hydroxymethylpyrimidine diphosphate + 4-Methyl-5-(2-phosphoethyl)-thiazole -> Diphosphate + Thiamin monophosphate  (cytoplasm)
   Genes: fig|222.470.peg.1451

19. Thiamine-phosphate kinase, EC 2.7.4.16
   ATP + Thiamin monophosphate -> Thiamine diphosphate + ADP  (cytoplasm)
   Genes: fig|222.470.peg.2855

20. 2-Methyl-4-amino-5-hydroxymethylpyrimidine diphosphatase
   H2O + 2-Methyl-4-amino-5-hydroxymethylpyrimidine diphosphate -> H+ + 4-Amino-2-methyl-5-phosphomethylpyrimidine + Phosphate  (cytoplasm)
   Genes: fig|222.470.peg.5394

21. NAD kinase, EC 2.7.1.23
   NAD+ + ATP -> H+ + ADP + NADP+  (cytoplasm)
   Genes: fig|222.470.peg.795

22. Isochorismate synthase, EC 5.4.4.2
   Chorismate -> Isochorismate  (cytoplasm)
   Genes: fig|222.470.peg.1060

23. Isochorismatase, EC 3.3.2.1
   Isochorismate + H2O -> Pyruvate + 2,3-Dihydro-2,3-dihydroxybenzoate  (cytoplasm)
   Genes: fig|222.470.peg.1456 or fig|222.470.peg.1026 or fig|222.470.peg.5089

24. 1-deoxy-D-xylulose 5-phosphate synthase, EC 2.2.1.7
   H+ + Glyceraldehyde 3-phosphate + Pyruvate -> 1-deoxy-D-xylulose 5-phosphate + CO2  (cytoplasm)
   Genes: fig|222.470.peg.3673

25. 1-deoxy-D-xylulose reductoisomerase, EC 1.1.1.267
   H+ + 1-deoxy-D-xylulose 5-phosphate + NADPH -> 2-C-methyl-D-erythritol 4-phosphate + NADP+  (cytoplasm)
   Genes: fig|222.470.peg.5616

26. 2-C-methyl-D-erythritol 4-phosphate cytidylyltransferase, EC 2.7.7.60
   H+ + CTP + 2-C-methyl-D-erythritol 4-phosphate -> 4-(cytidine 5'-diphospho)-2-C-methyl-D-erythritol + Diphosphate  (cytoplasm)
   Genes: fig|222.470.peg.3352

27. 4-(cytidine 5'-diphospho)-2-C-methyl-D-erythritol kinase, EC 2.7.1.148
   4-(cytidine 5'-diphospho)-2-C-methyl-D-erythritol + ATP -> H+ + 2-phospho-4-(cytidine 5'-diphospho)-2-C-methyl-D-erythritol + ADP  (cytoplasm)
   Genes: fig|222.470.peg.2825

28. 2-C-methyl-D-erythritol 2,4-cyclodiphosphate synthase, EC 4.6.1.12
   2-phospho-4-(cytidine 5'-diphospho)-2-C-methyl-D-erythritol -> 2-C-methyl-D-erythritol 2,4-cyclodiphosphate + CMP  (cytoplasm)
   Genes: fig|222.470.peg.3353

29. 2C-methyl-D-erythritol 2,4 cyclodiphosphate dehydratase
   2 Flavodoxin reduced + H+ + 2-C-methyl-D-erythritol 2,4-cyclodiphosphate -> H2O + 2 Flavodoxin semi oxidized + 1-hydroxy-2-methyl-2-(E)-butenyl 4-diphosphate  (cytoplasm)
   Genes: fig|222.470.peg.3946

30. 1-hydroxy-2-methyl-2-(E)-butenyl 4-diphosphate reductase (dmpp), EC 1.17.1.2
   H+ + 1-hydroxy-2-methyl-2-(E)-butenyl 4-diphosphate + NADH -> NAD+ + H2O + Dimethylallyl diphosphate  (cytoplasm)
   Genes: fig|222.470.peg.3630

31. Dimethylallyltranstransferase, EC 2.5.1.1
   Isopentenyl diphosphate + Dimethylallyl diphosphate -> Geranyl diphosphate + Diphosphate  (cytoplasm)
   Genes: fig|222.470.peg.3672 or fig|222.470.peg.2434

32. Geranyltranstransferase, EC 2.5.1.10
   Geranyl diphosphate + Isopentenyl diphosphate -> Diphosphate + Farnesyl diphosphate  (cytoplasm)
   Genes: fig|222.470.peg.3672

33. Undecaprenyl diphosphate synthase, EC 2.5.1.31
   Farnesyl diphosphate + 8 Isopentenyl diphosphate -> 8 Diphosphate + Undecaprenyl diphosphate  (cytoplasm)
   Genes: fig|222.470.peg.5614

34. Heme O synthase, EC 2.5.1.-
   Farnesyl diphosphate + H2O + Protoheme -> Diphosphate + Heme O  (cytoplasm)
   Genes: fig|222.470.peg.1816

35. Octaprenyl pyrophosphate synthase, EC 2.5.1.90
   Farnesyl diphosphate + 5 Isopentenyl diphosphate -> All-trans-Octaprenyl diphosphate + 5 Diphosphate  (cytoplasm)
   Genes: fig|222.470.peg.2434

36. Hydroxybenzoate octaprenyltransferase, EC 2.5.1.39
   4-Hydroxybenzoate + All-trans-Octaprenyl diphosphate -> Diphosphate + 3-Octaprenyl-4-hydroxybenzoate  (cytoplasm)
   Genes: fig|222.470.peg.2157

37. Octaprenyl-hydroxybenzoate decarboxylase, EC 4.1.1.98
   H+ + 3-Octaprenyl-4-hydroxybenzoate -> 2-Octaprenylphenol + CO2  (cytoplasm)
   Genes: fig|222.470.peg.714

38. 2-Octaprenylphenol hydroxylase (anaerobic)
   NAD+ + 2 ATP + 2-Octaprenylphenol + 3 H2O -> 3 H+ + 2 ADP + 2 Phosphate + 2-Octaprenyl-6-hydroxyphenol + NADH  (cytoplasm)

39. 2-octaprenyl-6-hydroxyphenol methylase, EC 2.1.1.222
   S-Adenosyl-L-methionine + 2-Octaprenyl-6-hydroxyphenol -> H+ + S-Adenosyl-L-homocysteine + 2-Octaprenyl-6-methoxyphenol  (cytoplasm)
   Genes: fig|222.470.peg.3567

40. 2-octaprenyl-6-methoxyphenol hydroxylase (NADPH)
   H+ + O2 + 2-Octaprenyl-6-methoxyphenol + NADPH -> NADP+ + H2O + 2-Octaprenyl-6-methoxy-1,4-benzoquinol  (cytoplasm)
   Genes: fig|222.470.peg.1006

41. 2-Octaprenyl-6-methoxy-benzoquinol methylase, EC 2.1.1.201
   S-Adenosyl-L-methionine + 2-Octaprenyl-6-methoxy-1,4-benzoquinol -> H+ + S-Adenosyl-L-homocysteine + 2-Octaprenyl-3-methyl-6-methoxy- 1,4-benzoquinol  (cytoplasm)
   Genes: fig|222.470.peg.1560

42. 2-Octaprenyl-3-methyl-6-methoxy-1,4-benzoquinol hydroxylase (NADPHl)
   H+ + O2 + NADPH + 2-Octaprenyl-3-methyl-6-methoxy- 1,4-benzoquinol -> NADP+ + 2-Octaprenyl-3-methyl-5-hydroxy-6-methoxy-1,4-benzoquinol + H2O  (cytoplasm)
   Genes: fig|222.470.peg.1678

43. 3-Dimethylubiquinonol 3-methyltransferase, EC 2.1.1.64
   S-Adenosyl-L-methionine + 2-Octaprenyl-3-methyl-5-hydroxy-6-methoxy-1,4-benzoquinol -> H+ + Ubiquinol-8 + S-Adenosyl-L-homocysteine  (cytoplasm)
   Genes: fig|222.470.peg.3567

44. 2-Octaprenylphenol hydroxylase (NADPH)
   H+ + O2 + 2-Octaprenylphenol + NADPH -> NADP+ + H2O + 2-Octaprenyl-6-hydroxyphenol  (cytoplasm)
   Genes: fig|222.470.peg.1678

45. 1-hydroxy-2-methyl-2-(E)-butenyl 4-diphosphate reductase (ipdp), EC 1.17.1.2
   H+ + 1-hydroxy-2-methyl-2-(E)-butenyl 4-diphosphate + NADH -> NAD+ + H2O + Isopentenyl diphosphate  (cytoplasm)
   Genes: fig|222.470.peg.3630

46. Thiazole phosphate synthesis
   IscS with bound sulfur + H+ + 1-deoxy-D-xylulose 5-phosphate + ATP + Dehydroglycine + NADPH -> Diphosphate + NADP+ + 2 H2O + 4-Methyl-5-(2-phosphoethyl)-thiazole + AMP + IscS sulfur acceptor protein + CO2  (cytoplasm)
   Genes: fig|222.470.peg.4132 and fig|222.470.peg.2421

47. ISC Cysteine desulfuration
   L-Cysteine + IscS sulfur acceptor protein -> IscS with bound sulfur + L-Alanine  (cytoplasm)
   Genes: fig|222.470.peg.4132

48. Alanine transaminase
   Pyridoxal 5'-phosphate + L-Alanine -> Pyridoxamine 5'-phosphate + Pyruvate  (cytoplasm)
   Genes: fig|222.470.peg.2004 or fig|222.470.peg.3450 or fig|222.470.peg.1374

49. Pyridoxamine 5'-phosphate oxidase, EC 1.4.3.5
   O2 + Pyridoxamine 5'-phosphate + H2O -> Pyridoxal 5'-phosphate + Ammonium + Hydrogen peroxide  (cytoplasm)
   Genes: fig|222.470.peg.1073

50. D-alanine transaminase
   Pyridoxal 5'-phosphate + D-Alanine -> Pyridoxamine 5'-phosphate + Pyruvate  (cytoplasm)
   Genes: fig|222.470.peg.1374 or fig|222.470.peg.2004 or fig|222.470.peg.3450

51. Hypothetical enyme, EC 3.1.3.74
   Pyridoxamine 5'-phosphate + H2O -> Pyridoxamine + Phosphate  (cytoplasm)
   Genes: fig|222.470.peg.2347

52. Pyridoxamine kinase, EC 2.7.1.35
   Pyridoxamine + ATP -> H+ + ADP + Pyridoxamine 5'-phosphate  (cytoplasm)
   Genes: fig|222.470.peg.4961

53. Pyridoxal 5-phosphate phosphatase, EC 3.1.3.74
   Pyridoxal 5'-phosphate + H2O -> Phosphate + Pyridoxal  (cytoplasm)
   Genes: fig|222.470.peg.2347

54. Pyridoxal kinase, EC 2.7.1.35
   ATP + Pyridoxal -> Pyridoxal 5'-phosphate + H+ + ADP  (cytoplasm)
   Genes: fig|222.470.peg.4961

55. 8-amino-7-oxononanoate synthase, EC 2.3.1.47
   Pimeloyl-[acyl-carrier protein] + L-Alanine -> 8-Amino-7-oxononanoate + CO2 + Acyl carrier protein  (cytoplasm)
   Genes: fig|222.470.peg.350

56. Adenosylmethionine-8-amino-7-oxononanoate transaminase, EC 2.6.1.62
   S-Adenosyl-L-methionine + 8-Amino-7-oxononanoate <-> 7,8-Diaminononanoate + S-Adenosyl-4-methylthio-2-oxobutanoate  (cytoplasm)
   Genes: fig|222.470.peg.349

57. Dethiobiotin synthase, EC 6.3.3.3
   ATP + 7,8-Diaminononanoate + CO2 -> 3 H+ + ADP + Phosphate + Dethiobiotin  (cytoplasm)
   Genes: fig|222.470.peg.353

58. Biotin synthase
   S-Adenosyl-L-methionine + [2Fe-2S] iron-sulfur cluster + Dethiobiotin -> H+ + L-Methionine + 5'-Deoxyadenosine + [2Fe-1S] desulfurated iron-sulfur cluster + Biotin  (cytoplasm)
   Genes: fig|222.470.peg.751

59. SUF [2Fe-2S] regeneration
   SufSE with bound sulfur + ATP + H2O + [2Fe-1S] desulfurated iron-sulfur cluster + SufBCD scaffold complex -> 5 H+ + SufBCD with bound [2Fe-2S] cluster + ADP + Phosphate + SufSE sulfur acceptor complex  (cytoplasm)
   Genes: fig|222.470.peg.3119

60. SUF [2Fe-2S] Transfer
   4 H+ + SufBCD with bound [2Fe-2S] cluster -> SufBCD scaffold complex + [2Fe-2S] iron-sulfur cluster  (cytoplasm)
   Genes: fig|222.470.peg.4134

61. SUF Cysteine desulfuration
   L-Cysteine + SufSE sulfur acceptor complex -> SufSE with bound sulfur + L-Alanine  (cytoplasm)
   Genes: fig|222.470.peg.3690

62. ISC [2Fe-2S] regeneration
   IscS with bound sulfur + [2Fe-1S] desulfurated iron-sulfur cluster + IscU scaffold protein -> IscU with bound [2Fe-2S] cluster + 4 H+ + IscS sulfur acceptor protein  (cytoplasm)
   Genes: fig|222.470.peg.4132 and fig|222.470.peg.4133

63. ISC [2Fe-2S] Transfer
   IscU with bound [2Fe-2S] cluster + 4 H+ -> [2Fe-2S] iron-sulfur cluster + IscU scaffold protein  (cytoplasm)
   Genes: fig|222.470.peg.4134 and fig|222.470.peg.4133

64. ISC [2Fe-2S] Synthesis
   2 IscS with bound sulfur + FADH2 + 2 Fe2+ + IscU scaffold protein -> IscU with bound [2Fe-2S] cluster + 6 H+ + 2 IscS sulfur acceptor protein + FAD  (cytoplasm)
   Genes: fig|222.470.peg.4132 and fig|222.470.peg.4133

65. ISC [2Fe-2S] Synthesis II
   IscU with bound [2Fe-2S] cluster + 2 IscS with bound sulfur + FADH2 + 2 Fe2+ -> 6 H+ + IscU with two bound [2Fe-2S] clusters + 2 IscS sulfur acceptor protein + FAD  (cytoplasm)
   Genes: fig|222.470.peg.4132 and fig|222.470.peg.4133

66. ISC [4Fe-4S] Reduction
   2 H+ + FADH2 + IscU with two bound [2Fe-2S] clusters -> IscU with bound [4Fe-4S] cluster + FAD  (cytoplasm)
   Genes: fig|222.470.peg.4133

67. ISC [4Fe-4S] Transfer
   4 H+ + IscU with bound [4Fe-4S] cluster -> IscU scaffold protein + [4Fe-4S] iron-sulfur cluster  (cytoplasm)
   Genes: fig|222.470.peg.4134 and fig|222.470.peg.4133

68. Lipoate synthase
   Octanoate (protein bound) + H+ + NAD+ + 2 S-Adenosyl-L-methionine + [4Fe-4S] iron-sulfur cluster -> 2 L-Methionine + 2 5'-Deoxyadenosine + 2 Fe2+ + Lipoate (protein bound) + [2Fe-2S] iron-sulfur cluster + NADH  (cytoplasm)
   Genes: fig|222.470.peg.2233

69. 5'-deoxyadenosine nuclosidase
   5'-Deoxyadenosine + H2O -> 5'-deoxyribose + Adenine  (cytoplasm)

70. Ferrochelatase, EC 4.99.1.1
   Protoporphyrin + Fe2+ -> 2 H+ + Protoheme  (cytoplasm)
   Genes: fig|222.470.peg.793

71. Sirohydrochlorin ferrochelatase, EC 4.99.1.4
   Fe2+ + Sirohydrochlorin -> 3 H+ + Siroheme  (cytoplasm)
   Genes: fig|222.470.peg.722

72. Iron-sulfur cluster repair
   Fe2+ + [3Fe-4S] damaged iron-sulfur cluster -> [4Fe-4S] iron-sulfur cluster  (cytoplasm)

73. Iron-sulfur cluster damage (peroxide, spontaneous)
   2 H+ + Hydrogen peroxide + 2 [4Fe-4S] iron-sulfur cluster -> 2 Iron (Fe3+) + 2 H2O + 2 [3Fe-4S] damaged iron-sulfur cluster  (cytoplasm)
   Genes: none (spontaneous)

74. Fe(III) reduction
   FADH2 + 2 Iron (Fe3+) -> 2 H+ + 2 Fe2+ + FAD  (cytoplasm)
   Genes: fig|222.470.peg.3927

75. Iron-sulfur cluster damage (nitrous oxide, spontaneous)
   2 H+ + 2 Nitric oxide + 2 [4Fe-4S] iron-sulfur cluster -> Nitrous oxide + 2 Iron (Fe3+) + H2O + 2 [3Fe-4S] damaged iron-sulfur cluster  (cytoplasm)
   Genes: none (spontaneous)

76. MoaD sulfuration (nadh, assumed)
   IscS with bound sulfur + MoaD Protein with bound AMP + NADH -> NAD+ + MoaD Protein with thiocarboxylate + AMP + IscS sulfur acceptor protein  (cytoplasm)
   Genes: fig|222.470.peg.3194 and fig|222.470.peg.4132

77. Molybdopterin synthase
   Cyclic pyranopterin monophosphate + Copper + 2 MoaD Protein with thiocarboxylate -> 5 H+ + Molybdopterin + 2 MoaD Protein with carboxylate  (cytoplasm)
   Genes: fig|222.470.peg.1067

78. Molybdopterin synthase sulfurylase
   H+ + ATP + MoaD Protein with carboxylate -> MoaD Protein with bound AMP + Diphosphate  (cytoplasm)
   Genes: fig|222.470.peg.2421

79. Molybdopterin adenylyltransferase, EC 2.7.7.75
   H+ + Molybdopterin + ATP -> Adenylated molybdopterin + Diphosphate  (cytoplasm)
   Genes: fig|222.470.peg.679

80. Bis-molybdenum cofactor synthase
   Adenylated molybdopterin + Molybdenum cofactor -> Bis-molybdenum cofactor + Copper + AMP  (cytoplasm)
   Genes: fig|222.470.peg.3191

81. Bis-molybdopterin guanine dinucleotide synthase (single GDP)
   H+ + Bis-molybdenum cofactor + GTP -> Bis-molybdopterin mono-guanine dinucleotide + Diphosphate  (cytoplasm)
   Genes: (fig|222.470.peg.4716 and fig|222.470.peg.3190) or fig|222.470.peg.3190

82. Bis-molybdopterin guanine dinucleotide synthase
   H+ + Bis-molybdopterin mono-guanine dinucleotide + GTP -> Bis-molybdopterin guanine dinucleotide + Diphosphate  (cytoplasm)
   Genes: (fig|222.470.peg.4716 and fig|222.470.peg.3190) or fig|222.470.peg.3190

83. Tungsten bispterin cofactor synthase
   Tungsten binding cofactor + Adenylated molybdopterin -> Tungsten bispterin cofactor + Copper + AMP  (cytoplasm)
   Genes: fig|222.470.peg.3191

84. Tungsten bispterin guanine dinucleotide synthase (single GDP)
   H+ + Tungsten bispterin cofactor + GTP -> Diphosphate + Tungsten bispterin cofactor mono-guanine dinucleotide  (cytoplasm)
   Genes: (fig|222.470.peg.4716 and fig|222.470.peg.3190) or fig|222.470.peg.3190

85. Tungsten bispterin guanine dinucleotide synthase
   H+ + Tungsten bispterin cofactor mono-guanine dinucleotide + GTP -> Tungsten bispterin cofactor guanine dinucleotide + Diphosphate  (cytoplasm)
   Genes: (fig|222.470.peg.4716 and fig|222.470.peg.3190) or fig|222.470.peg.3190

86. Tungsten pterin cofactor synthase
   2 H+ + Adenylated molybdopterin + Tungstate -> Tungsten binding cofactor + Copper + H2O + AMP  (cytoplasm)
   Genes: fig|222.470.peg.3191

87. Molybdenum cofactor synthase
   2 H+ + Adenylated molybdopterin + Molybdate -> Copper + H2O + AMP + Molybdenum cofactor  (cytoplasm)
   Genes: fig|222.470.peg.3191

88. Molybdopterin guanine dinucleotide synthase
   H+ + GTP + Molybdenum cofactor -> Molybdopterin guanine dinucleotide + Diphosphate  (cytoplasm)
   Genes: (fig|222.470.peg.4716 and fig|222.470.peg.3190) or fig|222.470.peg.3190

89. Molybdopterin cytidine dinucleotide synthase
   H+ + CTP + Molybdenum cofactor -> Diphosphate + Molybdopterin cytosine dinucleotide  (cytoplasm)

90. Pyridoxine 5'-phosphate synthase
   NAD+ + O-Phospho-4-hydroxy-L-threonine + 1-deoxy-D-xylulose 5-phosphate -> H+ + Phosphate + Pyridoxine 5'-phosphate + 2 H2O + NADH + CO2  (cytoplasm)
   Genes: fig|222.470.peg.3683 and fig|222.470.peg.367

91. Pyridoxine 5-phosphate phosphatase, EC 3.1.3.74
   Pyridoxine 5'-phosphate + H2O -> Pyridoxine + Phosphate  (cytoplasm)
   Genes: fig|222.470.peg.2347

92. Pyridoxine kinase, EC 2.7.1.35
   Pyridoxine + ATP -> H+ + ADP + Pyridoxine 5'-phosphate  (cytoplasm)
   Genes: fig|222.470.peg.4961

93. Pyridoxine 5'-phosphate oxidase, EC 1.4.3.5
   O2 + Pyridoxine 5'-phosphate -> Pyridoxal 5'-phosphate + Hydrogen peroxide  (cytoplasm)
   Genes: fig|222.470.peg.1073

94. Pyridoxine 5'-phosphate oxidase (anaerboic
   NAD+ + Pyridoxine 5'-phosphate -> Pyridoxal 5'-phosphate + H+ + NADH  (cytoplasm)

95. GTP cyclohydrolase II (25drapp), EC 3.5.4.25
   3 H2O + GTP -> 2 H+ + Diphosphate + Formate + 2,5-Diamino-6-(ribosylamino)-4-(3H)-pyrimidinone 5'-phosphate  (cytoplasm)
   Genes: fig|222.470.peg.2852

96. Diaminohydroxyphosphoribosylaminopryrimidine deaminase (25drapp), EC 3.5.4.26
   H+ + H2O + 2,5-Diamino-6-(ribosylamino)-4-(3H)-pyrimidinone 5'-phosphate -> 5-Amino-6-(5'-phosphoribosylamino)uracil + Ammonium  (cytoplasm)
   Genes: fig|222.470.peg.1370

97. 5-amino-6-(5-phosphoribosylamino)uracil reductase, EC 1.1.1.193
   H+ + 5-Amino-6-(5'-phosphoribosylamino)uracil + NADPH -> NADP+ + 5-Amino-6-(5'-phosphoribitylamino)uracil  (cytoplasm)
   Genes: fig|222.470.peg.1370

98. Pyrimidine phosphatase, EC 3.1.3.104, 3.1.3.-
   H2O + 5-Amino-6-(5'-phosphoribitylamino)uracil -> Phosphate + 4-(1-D-Ribitylamino)-5-aminouracil  (cytoplasm)

99. 4-amino-4-deoxychorismate synthase, EC 2.6.1.85
   Chorismate + L-Glutamine -> L-Glutamate + 4-amino-4-deoxychorismate  (cytoplasm)
   Genes: fig|222.470.peg.1685 and (fig|222.470.peg.1060 or fig|222.470.peg.1060)

100. 4-aminobenzoate synthase, EC 4.1.3.38
   4-amino-4-deoxychorismate -> H+ + Pyruvate + 4-Aminobenzoate  (cytoplasm)
   Genes: fig|222.470.peg.1061

101. Dihydropteroate synthase, EC 2.5.1.15
   6-hydroxymethyl-dihydropterin pyrophosphate + 4-Aminobenzoate -> Diphosphate + Dihydropteroate  (cytoplasm)
   Genes: fig|222.470.peg.563

102. Dihydrofolate synthase, EC 6.3.2.12, 6.3.2.17
   ATP + L-Glutamate + Dihydropteroate -> H+ + ADP + Phosphate + 7,8-Dihydrofolate  (cytoplasm)
   Genes: fig|222.470.peg.5601

103. Dihydrofolate reductase, EC 1.5.1.3
   H+ + NADPH + 7,8-Dihydrofolate <-> 5,6,7,8-Tetrahydrofolate + NADP+  (cytoplasm)
   Genes: fig|222.470.peg.2782

104. P-aminobenzoyl-glutamate hydrolase
   H2O + 4-aminobenzoyl-glutamate <-> L-Glutamate + 4-Aminobenzoate  (cytoplasm)
   Genes: fig|222.470.peg.3650

105. Glutamyl-tRNA synthetase, EC 6.1.1.17, 6.1.1.24
   ATP + L-Glutamate + TRNA (Glu) -> L-Glutamyl-tRNA(Glu) + Diphosphate + AMP  (cytoplasm)
   Genes: fig|222.470.peg.1398

106. Glutamyl-tRNA reductase, EC 1.2.1.70
   H+ + L-Glutamyl-tRNA(Glu) + NADPH -> L-Glutamate 1-semialdehyde + NADP+ + TRNA (Glu)  (cytoplasm)
   Genes: fig|222.470.peg.2463

107. Glutamate-1-semialdehyde aminotransferase, EC 5.4.3.8
   L-Glutamate 1-semialdehyde <-> 5-Amino-4-oxopentanoate  (cytoplasm)
   Genes: fig|222.470.peg.1452

108. Porphobilinogen synthase, EC 4.2.1.24
   2 5-Amino-4-oxopentanoate -> H+ + 2 H2O + Porphobilinogen  (cytoplasm)
   Genes: fig|222.470.peg.2130

109. Hydroxymethylbilane synthase, EC 2.5.1.61, 4.3.1.8
   H2O + 4 Porphobilinogen -> 4 Ammonium + Hydroxymethylbilane  (cytoplasm)
   Genes: fig|222.470.peg.3718

110. Uroporphyrinogen-III synthase, EC 4.2.1.75
   Hydroxymethylbilane -> Uroporphyrinogen III + H2O  (cytoplasm)

111. Uroporphyrinogen decarboxylase (uroporphyrinogen III), EC 4.1.1.37
   4 H+ + Uroporphyrinogen III -> Coproporphyrinogen III + 4 CO2  (cytoplasm)
   Genes: fig|222.470.peg.1649

112. Oxygen Independent coproporphyrinogen-III oxidase, EC 1.3.98.3, 1.3.99.22
   2 S-Adenosyl-L-methionine + Coproporphyrinogen III -> 2 L-Methionine + 2 5'-Deoxyadenosine + Protoporphyrinogen IX + 2 CO2  (cytoplasm)
   Genes: fig|222.470.peg.4033

113. Protoporphyrinogen oxidase (aerobic), EC 1.3.3.4
   1.5 O2 + Protoporphyrinogen IX -> Protoporphyrin + 3 H2O  (cytoplasm)
   Genes: fig|222.470.peg.5123

114. Protoporphyrinogen oxidase (anaerobic), EC 1.3.3.4
   3 Fumarate + Protoporphyrinogen IX -> Protoporphyrin + 3 Succinate  (cytoplasm)

115. Coproporphyrinogen oxidase (O2 required), EC 1.3.3.3
   2 H+ + O2 + Coproporphyrinogen III -> 2 H2O + Protoporphyrinogen IX + 2 CO2  (cytoplasm)
   Genes: fig|222.470.peg.3885

116. Uroporphyrinogen methyltransferase, EC 2.1.1.107
   2 S-Adenosyl-L-methionine + Uroporphyrinogen III -> H+ + Dihydrosirohydrochlorin + 2 S-Adenosyl-L-homocysteine  (cytoplasm)
   Genes: fig|222.470.peg.722 or fig|222.470.peg.3720

117. Sirohydrochlorin dehydrogenase (NAD), EC 1.3.1.76
   NAD+ + Dihydrosirohydrochlorin -> H+ + Sirohydrochlorin + NADH  (cytoplasm)
   Genes: fig|222.470.peg.722

118. O-Phospho-4-hydroxy-L-threonine:2-oxoglutarate aminotransferase, EC 2.6.1.52
   2-Oxo-3-hydroxy-4-phosphobutanoate + L-Glutamate <-> 2-Oxoglutarate + O-Phospho-4-hydroxy-L-threonine  (cytoplasm)
   Genes: fig|222.470.peg.3570

119. Gamma-glutamylcysteine synthetase, EC 6.3.2.2
   L-Cysteine + ATP + L-Glutamate -> H+ + ADP + Phosphate + Gamma-L-Glutamyl-L-cysteine  (cytoplasm)
   Genes: fig|222.470.peg.1593

120. Glutathione synthetase, EC 6.3.2.3
   ATP + Glycine + Gamma-L-Glutamyl-L-cysteine -> H+ + Reduced glutathione + ADP + Phosphate  (cytoplasm)
   Genes: fig|222.470.peg.4038

121. FAD reductase, EC 1.5.1.37, 1.5.1.36, 1.5.1.45
   H+ + NADH + FAD -> FADH2 + NAD+  (cytoplasm)
   Genes: fig|222.470.peg.3927

122. GTP diphosphokinase, EC 2.7.6.5
   ATP + GTP -> H+ + Guanosine 3'-diphosphate 5'-triphosphate + AMP  (cytoplasm)
   Genes: fig|222.470.peg.3396

123. Guanosine-5'-triphosphate,3'-diphosphate diphosphatase, EC 3.6.1.40, 3.6.1.11
   Guanosine 3'-diphosphate 5'-triphosphate + H2O -> H+ + Phosphate + Guanosine 3',5'-bis(diphosphate)  (cytoplasm)
   Genes: fig|222.470.peg.560 or fig|222.470.peg.560

124. Guanosine-3',5'-bis(diphosphate) 3'-diphosphatase, EC 3.1.7.2
   H2O + Guanosine 3',5'-bis(diphosphate) -> GDP + Diphosphate  (cytoplasm)
   Genes: fig|222.470.peg.5813

125. Guanosine 3'-diphosphate 5'-triphosphate 3'-diphosphatase, EC 3.1.7.2
   Guanosine 3'-diphosphate 5'-triphosphate + H2O -> Diphosphate + GTP  (cytoplasm)
   Genes: fig|222.470.peg.5813

126. NAD nucleosidase, EC 3.5.1.-, 3.2.2.5, 3.2.2.6
   NAD+ + H2O -> H+ + ADPribose + Nicotinamide  (cytoplasm)
   Genes: fig|222.470.peg.1537

127. Nicotinamidase, EC 3.5.1.19
   Nicotinamide + H2O -> Ammonium + Nicotinate  (cytoplasm)
   Genes: fig|222.470.peg.2149

128. Nicotinic acid mononucleotide pyrophosphorylase, EC 6.3.4.21
   ATP + H2O + 5-Phospho-alpha-D-ribose 1-diphosphate + Nicotinate -> ADP + Phosphate + Diphosphate + Nicotinate D-ribonucleotide  (cytoplasm)
   Genes: fig|222.470.peg.3392

129. Hydroxyethylthiazole kinase, EC 2.7.1.50
   ATP + 4-Methyl-5-(2-hydroxyethyl)-thiazole -> H+ + ADP + 4-Methyl-5-(2-phosphoethyl)-thiazole  (cytoplasm)
   Genes: fig|222.470.peg.4172

130. Acyl-carrier protein synthase, EC 2.7.8.7
   Apoprotein + CoA -> H+ + Adenosine 3',5'-bisphosphate + Acyl carrier protein  (cytoplasm)
   Genes: fig|222.470.peg.366

131. Aspartate 1-decarboxylase, EC 4.1.1.15, 4.1.1.11
   H+ + L-Aspartate -> Beta-Alanine + CO2  (cytoplasm)
   Genes: fig|222.470.peg.3926

132. Pantothenate synthase, EC 6.3.2.1
   Beta-Alanine + ATP + (R)-Pantoate -> H+ + (R)-Pantothenate + Diphosphate + AMP  (cytoplasm)
   Genes: fig|222.470.peg.1502

133. Pantothenate kinase, EC 2.7.1.33
   (R)-Pantothenate + ATP -> H+ + ADP + D-4'-Phosphopantothenate  (cytoplasm)
   Genes: fig|222.470.peg.2220

134. Phosphopantothenate-cysteine ligase, EC 6.3.2.5
   CTP + L-Cysteine + D-4'-Phosphopantothenate -> H+ + Diphosphate + CMP + N-((R)-4-Phosphopantothenoyl)-L-cysteine  (cytoplasm)
   Genes: fig|222.470.peg.4068

135. Phosphopantothenoylcysteine decarboxylase, EC 4.1.1.36
   H+ + N-((R)-4-Phosphopantothenoyl)-L-cysteine -> Pantetheine 4'-phosphate + CO2  (cytoplasm)
   Genes: fig|222.470.peg.4068

136. Pantetheine-phosphate adenylyltransferase, EC 2.7.7.3
   H+ + Pantetheine 4'-phosphate + ATP -> Diphosphate + Dephospho-CoA  (cytoplasm)
   Genes: fig|222.470.peg.2840

137. Dephospho-CoA kinase, EC 2.7.1.24
   ATP + Dephospho-CoA -> H+ + ADP + CoA  (cytoplasm)
   Genes: fig|222.470.peg.1498

138. NAD synthase (nh3), EC 6.3.5.1, 6.3.1.5
   Ammonium + ATP + Deamino-NAD+ -> H+ + NAD+ + Diphosphate + AMP  (cytoplasm)
   Genes: fig|222.470.peg.5479

139. 1-Deoxy-D-xylulose kinase, EC 2.7.1
   1-deoxy-D-xylulose + ATP -> H+ + ADP + 1-deoxy-D-xylulose 5-phosphate  (cytoplasm)
   Genes: fig|222.470.peg.1506

140. 3-methyl-2-oxobutanoate hydroxymethyltransferase, EC 2.1.2.11
   3-Methyl-2-oxobutanoate + 5,10-Methylenetetrahydrofolate + H2O -> 5,6,7,8-Tetrahydrofolate + 2-Dehydropantoate  (cytoplasm)
   Genes: fig|222.470.peg.1776

141. 2-dehydropantoate 2-reductase, EC 1.1.1.169
   H+ + 2-Dehydropantoate + NADPH -> NADP+ + (R)-Pantoate  (cytoplasm)

142. Thiamine kinase, EC 2.7.1.89
   ATP + Thiamin -> H+ + ADP + Thiamin monophosphate  (cytoplasm)
   Genes: fig|222.470.peg.1450 or fig|222.470.peg.2297

143. (L-seryl)adenylate synthase
   H+ + L-Serine + ATP <-> Diphosphate + L-seryl-AMP  (cytoplasm)
   Genes: fig|222.470.peg.4981

144. Chorismate pyruvate lyase, EC 4.1.3.40
   Chorismate -> 4-Hydroxybenzoate + Pyruvate  (cytoplasm)
   Genes: fig|222.470.peg.5509

145. Biotin sulfoxide reductase, EC 1.-.-.-
   H+ + NADPH + D-biotin d-sulfoxide -> NADP+ + H2O + Biotin  (cytoplasm)
   Genes: fig|222.470.peg.2973

146. Biotin sulfoxide reductase
   H+ + NADH + D-biotin d-sulfoxide -> NAD+ + H2O + Biotin  (cytoplasm)
   Genes: fig|222.470.peg.5354

147. GTP cyclohydrolase I, EC 3.5.4.16
   H2O + GTP -> H+ + 2-Amino-4-hydroxy-6-(erythro-1,2,3-trihydroxypropyl)dihydropteridine triphosphate + Formate  (cytoplasm)
   Genes: fig|222.470.peg.3674 or fig|222.470.peg.3674 or fig|222.470.peg.4662

148. Dihydroneopterin triphosphate pyrophosphatase, EC 3.6.1.67
   H2O + 2-Amino-4-hydroxy-6-(erythro-1,2,3-trihydroxypropyl)dihydropteridine triphosphate -> H+ + Dihydroneopterin monophosphate + Diphosphate  (cytoplasm)
   Genes: fig|222.470.peg.1483

149. Dihydroneopterin monophosphate dephosphorylase, EC 3.6.1.-
   Dihydroneopterin monophosphate + H2O -> Phosphate + Dihydroneopterin  (cytoplasm)

150. Dihydroneopterin epimerase
   Dihydroneopterin <-> Dihydromonapterin  (cytoplasm)
   Genes: fig|222.470.peg.1674

151. Dihydroneopterin aldolase reversible, EC 4.1.2.25
   Dihydroneopterin <-> 6-hydroxymethyl dihydropterin + Glycolaldehyde  (cytoplasm)
   Genes: fig|222.470.peg.1674

152. 6-hydroxymethyl-dihydropterin pyrophosphokinase, EC 2.7.6.3
   ATP + 6-hydroxymethyl dihydropterin -> H+ + 6-hydroxymethyl-dihydropterin pyrophosphate + AMP  (cytoplasm)
   Genes: fig|222.470.peg.1104

153. 6-carboxy-5,6,7,8-tetrahydropterin synthase, EC 4.1.2.50
   H2O + 2-Amino-4-hydroxy-6-(erythro-1,2,3-trihydroxypropyl)dihydropteridine triphosphate -> H+ + Inorganic triphosphate + 6-carboxy-5,6,7,8-tetrahydropterin + Acetaldehyde  (cytoplasm)
   Genes: fig|222.470.peg.4633

154. Cob(I)alamin adenosyltransferase, EC 2.5.1.17
   H+ + Cob(I)alamin + ATP <-> Adenosylcobalamin + Inorganic triphosphate  (cytoplasm)
   Genes: fig|222.470.peg.2234

155. Cobinamide adenyltransferase, EC 2.5.1.17
   H+ + ATP + Cobinamide <-> Inorganic triphosphate + Adenosyl cobinamide  (cytoplasm)
   Genes: fig|222.470.peg.2234

156. Adenosyl cobinamide kinase, EC 2.7.1.156
   ATP + Adenosyl cobinamide -> H+ + ADP + Adenosyl cobinamide phosphate  (cytoplasm)
   Genes: fig|222.470.peg.2142

157. L-aspartate oxidase
   L-Aspartate + Ubiquinone-8 -> H+ + Ubiquinol-8 + Iminoaspartate  (cytoplasm)
   Genes: fig|222.470.peg.1785 or fig|222.470.peg.1785

158. Quinolinate synthase, EC 2.5.1.72
   Dihydroxyacetone phosphate + Iminoaspartate -> Quinolinate + Phosphate + 2 H2O  (cytoplasm)
   Genes: fig|222.470.peg.1784

159. Nicotinate-nucleotide diphosphorylase (carboxylating), EC 2.4.2.19
   2 H+ + Quinolinate + 5-Phospho-alpha-D-ribose 1-diphosphate -> Diphosphate + Nicotinate D-ribonucleotide + CO2  (cytoplasm)
   Genes: fig|222.470.peg.1307

160. L-aspartate oxidase, EC 1.5.99
   L-Aspartate + Fumarate -> H+ + Iminoaspartate + Succinate  (cytoplasm)
   Genes: fig|222.470.peg.1785 or fig|222.470.peg.1785

161. L-aspartate oxidase, EC 1.4.3.16
   L-Aspartate + O2 -> H+ + Hydrogen peroxide + Iminoaspartate  (cytoplasm)
   Genes: fig|222.470.peg.1785 or fig|222.470.peg.1785

162. GDP diphosphokinase, EC 2.7.6.5
   ATP + GDP -> H+ + Guanosine 3',5'-bis(diphosphate) + AMP  (cytoplasm)
   Genes: fig|222.470.peg.3396

163. NADP phosphatase, EC 3.1.3.2, 3.1.3.-, 3.1.3.1
   NADP+ + H2O -> NAD+ + Phosphate  (cytoplasm)
   Genes: fig|222.470.peg.162

164. Erythrose 4-phosphate dehydrogenase, EC 1.2.1.72
   NAD+ + D-Erythrose 4-phosphate + H2O <-> 2 H+ + NADH + 4-Phospho-D-erythronate  (cytoplasm)
   Genes: fig|222.470.peg.698

165. Erythronate 4-phosphate (4per) dehydrogenase, EC 1.1.1.290
   NAD+ + 4-Phospho-D-erythronate <-> H+ + 2-Oxo-3-hydroxy-4-phosphobutanoate + NADH  (cytoplasm)
   Genes: fig|222.470.peg.1676 or fig|222.470.peg.1586 or fig|222.470.peg.1569 or fig|222.470.peg.1246 or fig|222.470.peg.5325 or fig|222.470.peg.5937 or fig|222.470.peg.4343 or fig|222.470.peg.5139 or fig|222.470.peg.5080

166. 4-amino-2-methyl-5-phosphomethylpyrimidine synthetase
   NAD+ + 5-amino-1-(5-phospho-D-ribosyl)imidazole + H2O -> 3 H+ + 4-Amino-2-methyl-5-phosphomethylpyrimidine + NADH + 2 Formate  (cytoplasm)
   Genes: fig|222.470.peg.2425

167. FAD reductase, EC 1.5.1.45, 1.5.1.30
   H+ + NADPH + FAD -> FADH2 + NADP+  (cytoplasm)
   Genes: fig|222.470.peg.624

168. Glutathione hydralase (periplasmic), EC 3.4.19.13
   H2O + Reduced glutathione -> Cys Gly + L-Glutamate  (periplasm)
   Genes: fig|222.470.peg.1089

169. S-adenosylmethione:2-demthylmenaquinole methyltransferase (menaquinone 8), EC 2.1.1.163
   S-Adenosyl-L-methionine + 2-Demethylmenaquinol 8 -> H+ + S-Adenosyl-L-homocysteine + Menaquinol 8  (cytoplasm)
   Genes: fig|222.470.peg.1560

170. Malonyl-CoA methyltransferase
   S-Adenosyl-L-methionine + Malonyl CoA -> Malonyl-CoA methyl ester + S-Adenosyl-L-homocysteine  (cytoplasm)
   Genes: fig|222.470.peg.352

171. 3-Oxo-glutaryl-[ACP] methyl ester synthase
   H+ + Malonyl-CoA methyl ester + Malonyl-[acyl-carrier protein] -> 3-Oxo-glutaryl-[acyl-carrier protein] methyl ester + CoA + CO2  (cytoplasm)
   Genes: fig|222.470.peg.3413

172. 3-Oxo-glutaryl-[ACP] methyl ester reductase
   H+ + 3-Oxo-glutaryl-[acyl-carrier protein] methyl ester + NADPH -> 3-Hydroxyglutaryl-[acyl-carrier protein] methyl ester + NADP+  (cytoplasm)
   Genes: fig|222.470.peg.3415

173. 3-Oxo-glutaryl-[ACP] methyl ester dehydratase, EC 4.2.1.59
   3-Hydroxyglutaryl-[acyl-carrier protein] methyl ester -> Enoylglutaryl-[acyl-carrier protein] methyl ester + H2O  (cytoplasm)
   Genes: fig|222.470.peg.5253 or fig|222.470.peg.5621

174. Enoylglutaryl-[ACP] methyl ester reductase, EC 1.3.1.10
   H+ + Enoylglutaryl-[acyl-carrier protein] methyl ester + NADPH -> Glutaryl-[acyl-carrier protein] methyl ester + NADP+  (cytoplasm)
   Genes: fig|222.470.peg.694

175. 3-Oxo-pimeloyl-[ACP] methyl ester synthase
   H+ + Glutaryl-[acyl-carrier protein] methyl ester + Malonyl-[acyl-carrier protein] -> 3-Oxo-pimeloyl-[acyl-carrier protein] methyl ester + CO2 + Acyl carrier protein  (cytoplasm)
   Genes: fig|222.470.peg.3417

176. 3-Oxo-pimeloyl-[ACP] methyl ester reductase
   H+ + 3-Oxo-pimeloyl-[acyl-carrier protein] methyl ester + NADPH -> 3-Hydroxypimeloyl-[acyl-carrier protein] methyl ester + NADP+  (cytoplasm)
   Genes: fig|222.470.peg.3415

177. 3-Oxo-pimeloyl-[ACP] methyl ester dehydratase, EC 4.2.1.59
   3-Hydroxypimeloyl-[acyl-carrier protein] methyl ester -> Enoylpimeloyl-[acyl-carrier protein] methyl ester + H2O  (cytoplasm)
   Genes: fig|222.470.peg.5253 or fig|222.470.peg.5621

178. Enoylpimeloyl-[ACP] methyl ester reductase, EC 1.3.1.10
   H+ + Enoylpimeloyl-[acyl-carrier protein] methyl ester + NADPH -> Pimeloyl-[acyl-carrier protein] methyl ester + NADP+  (cytoplasm)
   Genes: fig|222.470.peg.694

179. Pimeloyl-[ACP] methyl ester esterase, EC 3.1.1.85
   Pimeloyl-[acyl-carrier protein] methyl ester + H2O -> Pimeloyl-[acyl-carrier protein] + Methanol  (cytoplasm)
   Genes: fig|222.470.peg.351

180. 7-cyano-7-carbaguanine synthase, EC 6.3.4.20
   Ammonium + ATP + 7-deaza-7-carboxyguanine -> 7-cyano-7-carbaguanine + H+ + ADP + Phosphate + H2O  (cytoplasm)
   Genes: fig|222.470.peg.2512

181. 7-cyano-7-deazaguanine reductase, EC 1.7.1.13
   7-cyano-7-carbaguanine + 3 H+ + 2 NADPH -> 7-aminomethyl-7-deazaguanine + 2 NADP+  (cytoplasm)
   Genes: fig|222.470.peg.358

182. SUF [4Fe-4S] Transfer
   4 H+ + SufBCD with bound [4Fe-4S] cluster -> SufBCD scaffold complex + [4Fe-4S] iron-sulfur cluster  (cytoplasm)
   Genes: fig|222.470.peg.4134

183. Cyclic pyranopterin monophosphate synthase, EC 4.1.99.18
   H2O + GTP -> Cyclic pyranopterin monophosphate + Diphosphate  (cytoplasm)
   Genes: fig|222.470.peg.4714 and fig|222.470.peg.3195

184. Lipoyl(octanoyl) transferase
   H+ + Octanoyl-ACP (n-C8:0ACP) -> Octanoate (protein bound) + Acyl carrier protein  (cytoplasm)
   Genes: fig|222.470.peg.2230

185. Lipoate-ATP adenylate transferase, EC 6.3.1.20, 2.7.7.63
   ATP + Lipoate -> Diphosphate + Lipoyl-AMP  (cytoplasm)
   Genes: fig|222.470.peg.5660

186. 2-succinyl-6-hydroxy-2,4-cyclohexadiene 1-carboxylate synthase, EC 4.2.99.20
   2-succinyl-5-enolpyruvyl-6-hydroxy-3-cyclohexene-1-carboxylate -> 2-Succinyl-6-hydroxy-2,4-cyclohexadiene-1-carboxylate + Pyruvate  (cytoplasm)
   Genes: fig|222.470.peg.3830

187. O-succinylbenzoate-CoA synthase, EC 4.2.1.113
   2-Succinyl-6-hydroxy-2,4-cyclohexadiene-1-carboxylate -> O-Succinylbenzoate + H2O  (cytoplasm)
   Genes: fig|222.470.peg.4747

188. 1,4-dihydroxy-2-napthoyl-CoA synthase
   H+ + O-Succinylbenzoyl-CoA -> H2O + 1,4-dihydroxy-2-napthoyl-CoA  (cytoplasm)
   Genes: fig|222.470.peg.5309

189. 1,4-dihydroxy-2-napthoyl-CoA thioesterase
   H2O + 1,4-dihydroxy-2-napthoyl-CoA -> H+ + 1,4-Dihydroxy-2-naphthoate + CoA  (cytoplasm)
   Genes: fig|222.470.peg.1253

190. Tyrosine lyase, EC 4.1.99.19
   L-Tyrosine + S-Adenosyl-L-methionine + NADPH -> H+ + P-Cresol + L-Methionine + 5'-Deoxyadenosine + NADP+ + Dehydroglycine  (cytoplasm)
   Genes: fig|222.470.peg.1551

191. 4-Hydroxy-L-threonine kinase, EC 2.7.1
   ATP + 4-Hydroxy-L-threonine -> H+ + ADP + O-Phospho-4-hydroxy-L-threonine  (cytoplasm)

Subsystem: Cofactor and Prosthetic Group Biosynthesis